Exchange and demand reactions in Enterococcus gallinarum
Subsystem of 1353.8 (emmamglass/PATHGENN), a genome-scale metabolic model of Enterococcus gallinarum. It holds 42 reactions.

Boundary reactions, extracellular, both ways: Co2+; Mn2+; Nicotinamide; Cl-; Mg; L-Methionine; L-Histidine; L-Proline; PAN; BIOT; L-Arginine; L-Glutamate; L-Tryptophan; Riboflavin; L-Tyrosine; Fe2+; Ca2+; Folate; K+; L-Leucine; HYXN; L-Valine; L-Lysine; Thyminose; Phosphate; Pyridoxol; L-Cysteine; Na+; L-Isoleucine; L-Alanine; L-Asparagine; L-Aspartate; L-Glutamine; Glycine; L-Phenylalanine; L-Serine; L-Threonine; D-Glucose.

Boundary reactions, cytosol, both ways: O2; Sulfite; Malonate.

Boundary reactions, cytosol, leaves the system: Biomass.